One subsystem of AGORA2 Cronobacter sakazakii E764, a genome-scale metabolic model of Cronobacter sakazakii E764, version 2.01: 31 reactions and 59 genes.

1. S-(2-Hydroxyacyl)glutathione hydrolase
   H2O + S-(2-Hydroxyacyl)glutathione <-> 2-Hydroxy carboxylate + Reduced glutathione  (cytosol)
   Genes: endA [WP_007849015.1]

2. Lactoylglutathione Lyase, EC 4.4.1.5
   Reduced glutathione + methylglyoxal -> (R)-S-lactoylglutathionate(1-)  (cytosol)
   Genes: UOK_RS0115425 or gloA [WP_004385022.1] or WP_038880912.1

3. Hydroxyacylglutathione Hydrolase, EC 3.1.2.6
   H2O + (R)-S-lactoylglutathionate(1-) -> Reduced glutathione + H+ + D-lactate  (cytosol)
   Genes: (UOK_RS0120525 or WP_007864605.1) or endA [WP_007849015.1]

4. D-Lactate dehydrogenase irreversible, EC 1.1.2.4, 1.1.2.5
   2 Ferricytochrome c + D-lactate -> 2 Ferrocytochrome C + 2 H+ + Pyruvate  (cytosol)
   Genes: UOK_RS0111560 or UOK_RS0114020 or WP_038880035.1

5. D-Lactate Dehydrogenase, EC 1.1.1.28
   D-lactate + NAD+ <-> H+ + NADH + Pyruvate  (cytosol)
   Genes: (UOK_RS0111560 or UOK_RS0114020 or WP_038880035.1) or (UOK_RS0111560 or UOK_RS0114020 or WP_038880035.1)

6. pyruvate formate lyase, EC 2.3.1.54
   CoA + Pyruvate -> Acetyl-CoA + Formate  (cytosol)
   Genes: (UOK_RS0109750 or UOK_RS0113735) or (UOK_RS0117300 or WP_007868207.1 or UOK_RS0113740)

7. acetaldehyde dehydrogenase (acetylating), EC 1.2.1.10
   Acetaldehyde + CoA + NAD+ <-> Acetyl-CoA + H+ + NADH  (cytosol)
   Genes: UOK_RS0113510

8. Acetyl-CoA:carbon-dioxide ligase (ADP-forming), EC 6.4.1.2
   Acetyl-CoA + Carboxybiotin-carboxyl-carrier protein -> Holocarboxylase (biotin covalent bound to Lys residue of apoC) + Malonyl-CoA  (cytosol)
   Genes: UOK_RS0109570 and UOK_RS0110860

9. Pyruvate-flavodoxin oxidoreductase (EC 1.2.7.-), EC 1.2.7.1
   Acetyl-CoA + CO2 + Reduced ferredoxin <-> CoA + Oxidized ferredoxin + H+ + Pyruvate  (cytosol)
   Genes: UOK_RS0114005

10. pyruvate oxidase, EC 1.2.2.2
   H2O + Pyruvate + Ubiquinone-8 -> Acetate + CO2 + Ubiquinol-8  (cytosol)
   Genes: WP_007866415.1 or UOK_RS0117410

11. acetate kinase, EC 2.7.2.1
   Acetate + ATP <-> Acetyl phosphate + ADP  (cytosol)
   Genes: UOK_RS0110975 or WP_032988660.1

12. acylphosphatase (2), EC 3.6.1.7
   Acetyl phosphate + H2O -> Acetate + H+ + phosphate  (cytosol)
   Genes: UOK_RS0117010

13. Pyrophosphate:acetate phosphotransferase
   Acetate + Diphosphate -> Acetyl phosphate + phosphate  (cytosol)
   Genes: UOK_RS0108000 or WP_007866195.1

14. phosphotransacetylase, EC 2.3.1.8
   Acetyl-CoA + phosphate <-> Acetyl phosphate + CoA  (cytosol)
   Genes: UOK_RS0110970 or pta [WP_004387826.1]

15. pyruvate decarboxylase, EC 4.1.1.1
   H+ + Pyruvate -> Acetaldehyde + CO2  (cytosol)
   Genes: UOK_RS0110590 or UOK_RS0110590

16. pyruvate oxidase, EC 1.2.3.3
   H+ + O2 + phosphate + Pyruvate -> Acetyl phosphate + CO2 + Hydrogen peroxide  (cytosol)
   Genes: UOK_RS0109700

17. D-lactate dehydrogenase, EC 1.1.2.4
   D-lactate + Ubiquinone-8 -> Pyruvate + Ubiquinol-8  (cytosol)
   Genes: UOK_RS0111560 or UOK_RS0114020 or WP_038880035.1

18. L-Citramalyl-CoA hydro-lyase
   (3S)-citramalyl-CoA(5-) <-> H2O + itaconyl-CoA(5-)  (cytosol)
   Genes: UOK_RS0106785 or WP_007872314.1

19. aldehyde dehydrogenase (aminoacetaldehyde, nad[c]), EC 1.2.1.3
   Aminoacetaldehyde + H2O + NAD+ <-> Glycine + 2 H+ + NADH  (cytosol)
   Genes: WP_007850080.1 or gapA [WP_004386625.1] or UOK_RS0113990 or WP_038880346.1

20. acetoin dehydrogenase, EC 1.1.1.5
   (R)-Acetoin + NAD+ -> Diacetyl + H+ + NADH  (cytosol)
   Genes: UOK_RS0110645

21. (R)-Acetoin racemase
   (R)-Acetoin <-> (S)-Acetoin  (cytosol)
   Genes: UOK_RS0104610 or rpe [WP_007753071.1]

22. 2-Oxogluterate synthase, EC 1.2.4.2, 1.8.1.4, 2.3.1.61
   CO2 + NADH + Succinyl-CoA -> 2-Oxoglutarate + CoA + NAD+  (cytosol)
   Genes: UOK_RS0118135 or UOK_RS0118130

23. alcohol dehydrogenase (glycerol), EC 1.1.1.1
   D-Glyceraldehyde + H+ + NADH <-> Glycerol + NAD+  (cytosol)
   Genes: UOK_RS0108085 or UOK_RS0114750 or WP_007866174.1 or UOK_RS0113995 or WP_038880304.1 or WP_038880496.1 or UOK_RS0113510 or UOK_RS0106370 or WP_007867734.1

24. Lactaldehyde Dehydrogenase, EC 1.2.1.22
   H2O + (S)-lactaldehyde + NAD+ -> 2 H+ + L-lactate + NADH  (cytosol)
   Genes: UOK_RS0106260 or UOK_RS0114100

25. S lactate acetaldehyde lyase formate forming
   L-lactate -> Acetaldehyde + Formate  (cytosol)
   Genes: UOK_RS0108580

26. L-Lactate dehydrogenase, irreversible
   2 Ferricytochrome c + L-lactate -> 2 Ferrocytochrome C + 2 H+ + Pyruvate  (cytosol)
   Genes: UOK_RS0114510 or WP_038880416.1 or UOK_RS0106215

27. L-Lactate dehydrogenase (ubiquinone), EC 1.1.2.3
   L-lactate + Ubiquinone-8 -> Pyruvate + Ubiquinol-8  (cytosol)
   Genes: UOK_RS0106215 or WP_038880416.1 or UOK_RS0114510

28. L-Lactate dehydrogenase (menaquinone), EC 1.1.2.3
   L-lactate + Menaquinone 8 -> Menaquinol 8 + Pyruvate  (cytosol)
   Genes: UOK_RS0106215 or UOK_RS0114510 or WP_038880416.1

29. Lactaldehyde reductase (glycolaldehyde)
   glycolaldehyde + H+ + NADH <-> 1,2-Ethanediol + NAD+  (cytosol)
   Genes: fucO [WP_004385152.1]

30. Methylglyoxal Synthase, EC 4.2.3.3
   Dihydroxyacetone phosphate -> methylglyoxal + phosphate  (cytosol)
   Genes: mgsA [WP_004385417.1] or UOK_RS0117030

31. phosphoenolpyruvate carboxylase, EC 4.1.1.31
   CO2 + H2O + Phosphoenolpyruvate -> H+ + Oxaloacetate + phosphate  (cytosol)
   Genes: WP_038879114.1 or UOK_RS0106080

Genes: endA, UOK_RS0106785, WP_007872314.1, WP_007850080.1, gapA, UOK_RS0113990, WP_038880346.1, UOK_RS0113510, UOK_RS0109570, UOK_RS0110860, UOK_RS0110975, WP_032988660.1, UOK_RS0110645, UOK_RS0104610, rpe, UOK_RS0117010, UOK_RS0118135, UOK_RS0118130, UOK_RS0108085, UOK_RS0114750, WP_007866174.1, UOK_RS0113995, WP_038880304.1, WP_038880496.1, UOK_RS0106370, WP_007867734.1, UOK_RS0111560, UOK_RS0114020, WP_038880035.1, UOK_RS0120525, WP_007864605.1, UOK_RS0108580, UOK_RS0106260, UOK_RS0114100, fucO, UOK_RS0115425, gloA, WP_038880912.1, UOK_RS0114510, WP_038880416.1, UOK_RS0106215, mgsA, UOK_RS0117030, UOK_RS0109750, UOK_RS0113735, UOK_RS0117300, WP_007868207.1, UOK_RS0113740, UOK_RS0114005, WP_007866415.1, UOK_RS0117410, WP_038879114.1, UOK_RS0106080, UOK_RS0108000, WP_007866195.1, UOK_RS0110970, pta, UOK_RS0110590, UOK_RS0109700

Subsystem: Pyruvate metabolism